A KEGG organism pathway
Organism: Chlamydia trachomatis D/SotonD1 (Prokaryotes > Bacteria > Chlamydiota > Chlamydia)
The steps and any description are KEGG's general ones. This genome's genes are matched to them by orthology.
Only part of this genome's gene assignments is listed here.

Genes
- SOTOND1_00112: chaperonin GroEL [K04077; EC 5.6.1.7]

Name of this pathway: Integrated stress response (ISR) signaling pathway - Chlamydia trachomatis D/SotonD1
KEGG pathway ctrd04156
Class: Cellular Processes > Cell growth and death
